modelSCE_hLF (edkerk/pcSecYeastSpecies): Reactions with no subsystem (part 12 of 120)
Organism: Saccharomyces cerevisiae S288C
21266 reactions and 874 genes.

2468. YNL038W_GPI_G6_ER no real function4
   YNL038W_GPI_G6_misf_G2 => YNL038W_GPI_G6_misf_G3  (endoplasmic reticulum)

2469. YNL038W GPI G6 GPImisfoldII
   H2O + YNL038W_GPI_G6_misf_G3 => 6-O-2-O-alpha-D-mannosyl-(1-2)-{alpha-D-mannosyl-2-O-((2-aminoethyl)phosphoryl)-(1-2)-alpha-D-mannosyl-(1-6)-2-O-((2-aminoethyl)phosphoryl)-alpha-D-mannosyl-(1-4)-alpha-D-glucosaminyl}-O-inositol-P-ceramide C (C26) + YNL038W_GPI_G6_misf_G4  (endoplasmic reticulum)

2470. YOL011W_GPI_GPI transfer using sugar and lipid dispatched from misfolded GPI protein_GPIR_complex
   6-O-2-O-alpha-D-mannosyl-(1-2)-{alpha-D-mannosyl-2-O-((2-aminoethyl)phosphoryl)-(1-2)-alpha-D-mannosyl-(1-6)-2-O-((2-aminoethyl)phosphoryl)-alpha-D-mannosyl-(1-4)-alpha-D-glucosaminyl}-O-inositol-P-ceramide C (C26) + YOL011W => H2O + YOL011W_GPI_G6  (endoplasmic reticulum)

2471. YOL011W_GPI_G6_ERNG_NG_OSTC_complex ER N-glycosylation
   14 Glucose(3)Mannose(9)GlucoseNAc(2)-PP-dolichol + YOL011W_GPI_G6 => 14 dolichyl phosphate + YOL011W_GPI_G6_G3M9  (endoplasmic reticulum)

2472. YOL011W_GPI_G6_ERNG_FLI_NG_Cwh41p_complex ER Glycan trimming I
   14 H2O + YOL011W_GPI_G6_G3M9 => 14 D-glucose + YOL011W_GPI_G6_G2M9  (endoplasmic reticulum)

2473. YOL011W_GPI_G6_ERNG_FLII_NG_Rot2p_complex ER Glycan trimming II
   14 H2O + YOL011W_GPI_G6_G2M9 => 14 D-glucose + YOL011W_GPI_G6_G1M9  (endoplasmic reticulum)

2474. YOL011W_GPI_G6_ERNG_FLIII_NG_Rot2p_complex ER Glycan trimming III
   14 H2O + YOL011W_GPI_G6_G1M9 => 14 D-glucose + YOL011W_GPI_G6_M9  (endoplasmic reticulum)

2475. YOL011W_GPI_G6_ERNG_FLIV_NG_Mns1p_complex ER demanosylation I
   14 H2O + YOL011W_GPI_G6_M9 => 14 D-mannose + YOL011W_GPI_G6_M8  (endoplasmic reticulum)

2476. YOL011W_GPI_G6_M8_COPII_GPI_ERGL1C_sec_Sec12p_Sar1p_Sec23p_Sec24p_Emp24p_Erp1p_Erp2p_Erv25p_Bos1p_Bet1p_complex Pre budding complex forming for GPI-anchored proteins
   H2O + GTP + YOL011W_GPI_G6_M8 => H+ + phosphate + GDP + YOL011W_GPI_G6_M8_GPI_G1_COP  (endoplasmic reticulum)

2477. YOL011W GPI G6 M9 ERAD misfold sec Kar2p complex
   17 H2O + 17 ATP + YOL011W_GPI_G6_M9 => 17 H+ + 17 phosphate + 17 ADP + YOL011W_GPI_G6_M9_misf  (endoplasmic reticulum)

2478. YOL011W GPI G6 M9 ERAD2B
   YOL011W_GPI_G6_M9_misf => YOL011W_GPI_G6_M9_misf_G1  (endoplasmic reticulum)

2479. YOL011W_GPI_G6_M9_ER demanosylation_s_ERAD3A_sec_Mns1p_complex
   14 H2O + YOL011W_GPI_G6_M9_misf_G1 => 14 D-mannose + YOL011W_GPI_G6_M9_misf_G2  (endoplasmic reticulum)

2480. YOL011W_GPI_G6_M9_ERNG_FL_NG_Htm1p_Pdi1P complex ER demanosylation
   14 H2O + YOL011W_GPI_G6_M9_misf_G2 => 14 D-mannose + YOL011W_GPI_G6_M9_misf_G3  (endoplasmic reticulum)

2481. YOL011W GPI G6 M9 GPImisfoldII
   H2O + YOL011W_GPI_G6_M9_misf_G3 => 6-O-2-O-alpha-D-mannosyl-(1-2)-{alpha-D-mannosyl-2-O-((2-aminoethyl)phosphoryl)-(1-2)-alpha-D-mannosyl-(1-6)-2-O-((2-aminoethyl)phosphoryl)-alpha-D-mannosyl-(1-4)-alpha-D-glucosaminyl}-O-inositol-P-ceramide C (C26) + YOL011W_GPI_G6_M9_misf_G4  (endoplasmic reticulum)

2482. YOR149C_GPI_GPI transfer using sugar and lipid dispatched from misfolded GPI protein_GPIR_complex
   6-O-2-O-alpha-D-mannosyl-(1-2)-{alpha-D-mannosyl-2-O-((2-aminoethyl)phosphoryl)-(1-2)-alpha-D-mannosyl-(1-6)-2-O-((2-aminoethyl)phosphoryl)-alpha-D-mannosyl-(1-4)-alpha-D-glucosaminyl}-O-inositol-P-ceramide C (C26) + YOR149C => H2O + YOR149C_GPI_G6  (endoplasmic reticulum)

2483. YOR149C_GPI_G6_ERNG_NG_OSTC_complex ER N-glycosylation
   2 Glucose(3)Mannose(9)GlucoseNAc(2)-PP-dolichol + YOR149C_GPI_G6 => 2 dolichyl phosphate + YOR149C_GPI_G6_G3M9  (endoplasmic reticulum)

2484. YOR149C_GPI_G6_ERNG_FLI_NG_Cwh41p_complex ER Glycan trimming I
   2 H2O + YOR149C_GPI_G6_G3M9 => 2 D-glucose + YOR149C_GPI_G6_G2M9  (endoplasmic reticulum)

2485. YOR149C_GPI_G6_ERNG_FLII_NG_Rot2p_complex ER Glycan trimming II
   2 H2O + YOR149C_GPI_G6_G2M9 => 2 D-glucose + YOR149C_GPI_G6_G1M9  (endoplasmic reticulum)

2486. YOR149C_GPI_G6_ERNG_FLIII_NG_Rot2p_complex ER Glycan trimming III
   2 H2O + YOR149C_GPI_G6_G1M9 => 2 D-glucose + YOR149C_GPI_G6_M9  (endoplasmic reticulum)

2487. YOR149C_GPI_G6_ERNG_FLIV_NG_Mns1p_complex ER demanosylation I
   2 H2O + YOR149C_GPI_G6_M9 => 2 D-mannose + YOR149C_GPI_G6_M8  (endoplasmic reticulum)

2488. YOR149C_GPI_G6_M8_COPII_GPI_ERGL1C_sec_Sec12p_Sar1p_Sec23p_Sec24p_Emp24p_Erp1p_Erp2p_Erv25p_Bos1p_Bet1p_complex Pre budding complex forming for GPI-anchored proteins
   H2O + GTP + YOR149C_GPI_G6_M8 => H+ + phosphate + GDP + YOR149C_GPI_G6_M8_GPI_G1_COP  (endoplasmic reticulum)

2489. YOR149C GPI G6 M9 ERAD misfold sec Kar2p complex
   13 H2O + 13 ATP + YOR149C_GPI_G6_M9 => 13 H+ + 13 phosphate + 13 ADP + YOR149C_GPI_G6_M9_misf  (endoplasmic reticulum)

2490. YOR149C GPI G6 M9 ERAD2B
   YOR149C_GPI_G6_M9_misf => YOR149C_GPI_G6_M9_misf_G1  (endoplasmic reticulum)

2491. YOR149C_GPI_G6_M9_ER demanosylation_s_ERAD3A_sec_Mns1p_complex
   2 H2O + YOR149C_GPI_G6_M9_misf_G1 => 2 D-mannose + YOR149C_GPI_G6_M9_misf_G2  (endoplasmic reticulum)

2492. YOR149C_GPI_G6_M9_ERNG_FL_NG_Htm1p_Pdi1P complex ER demanosylation
   2 H2O + YOR149C_GPI_G6_M9_misf_G2 => 2 D-mannose + YOR149C_GPI_G6_M9_misf_G3  (endoplasmic reticulum)

2493. YOR149C GPI G6 M9 GPImisfoldII
   H2O + YOR149C_GPI_G6_M9_misf_G3 => 6-O-2-O-alpha-D-mannosyl-(1-2)-{alpha-D-mannosyl-2-O-((2-aminoethyl)phosphoryl)-(1-2)-alpha-D-mannosyl-(1-6)-2-O-((2-aminoethyl)phosphoryl)-alpha-D-mannosyl-(1-4)-alpha-D-glucosaminyl}-O-inositol-P-ceramide C (C26) + YOR149C_GPI_G6_M9_misf_G4  (endoplasmic reticulum)

2494. YPL076W_GPI_GPI transfer using sugar and lipid dispatched from misfolded GPI protein_GPIR_complex
   6-O-2-O-alpha-D-mannosyl-(1-2)-{alpha-D-mannosyl-2-O-((2-aminoethyl)phosphoryl)-(1-2)-alpha-D-mannosyl-(1-6)-2-O-((2-aminoethyl)phosphoryl)-alpha-D-mannosyl-(1-4)-alpha-D-glucosaminyl}-O-inositol-P-ceramide C (C26) + YPL076W => H2O + YPL076W_GPI_G6  (endoplasmic reticulum)

2495. YPL076W GPI G6 ERAD misfold sec Kar2p complex
   7 H2O + 7 ATP + YPL076W_GPI_G6 => 7 H+ + 7 phosphate + 7 ADP + YPL076W_GPI_G6_misf  (endoplasmic reticulum)

2496. YPL076W GPI G6 ERAD2B
   YPL076W_GPI_G6_misf => YPL076W_GPI_G6_misf_G1  (endoplasmic reticulum)

2497. YPL076W_GPI_G6_ER no real function3
   YPL076W_GPI_G6_misf_G1 => YPL076W_GPI_G6_misf_G2  (endoplasmic reticulum)

2498. YPL076W_GPI_G6_ER no real function4
   YPL076W_GPI_G6_misf_G2 => YPL076W_GPI_G6_misf_G3  (endoplasmic reticulum)

2499. YPL076W GPI G6 GPImisfoldII
   H2O + YPL076W_GPI_G6_misf_G3 => 6-O-2-O-alpha-D-mannosyl-(1-2)-{alpha-D-mannosyl-2-O-((2-aminoethyl)phosphoryl)-(1-2)-alpha-D-mannosyl-(1-6)-2-O-((2-aminoethyl)phosphoryl)-alpha-D-mannosyl-(1-4)-alpha-D-glucosaminyl}-O-inositol-P-ceramide C (C26) + YPL076W_GPI_G6_misf_G4  (endoplasmic reticulum)

2500. YPL175W_GPI_GPI transfer using sugar and lipid dispatched from misfolded GPI protein_GPIR_complex
   6-O-2-O-alpha-D-mannosyl-(1-2)-{alpha-D-mannosyl-2-O-((2-aminoethyl)phosphoryl)-(1-2)-alpha-D-mannosyl-(1-6)-2-O-((2-aminoethyl)phosphoryl)-alpha-D-mannosyl-(1-4)-alpha-D-glucosaminyl}-O-inositol-P-ceramide C (C26) + YPL175W => H2O + YPL175W_GPI_G6  (endoplasmic reticulum)

2501. YPL175W GPI G6 ERAD misfold sec Kar2p complex
   11 H2O + 11 ATP + YPL175W_GPI_G6 => 11 H+ + 11 phosphate + 11 ADP + YPL175W_GPI_G6_misf  (endoplasmic reticulum)

2502. YPL175W GPI G6 ERAD2B
   YPL175W_GPI_G6_misf => YPL175W_GPI_G6_misf_G1  (endoplasmic reticulum)

2503. YPL175W_GPI_G6_ER no real function3
   YPL175W_GPI_G6_misf_G1 => YPL175W_GPI_G6_misf_G2  (endoplasmic reticulum)

2504. YPL175W_GPI_G6_ER no real function4
   YPL175W_GPI_G6_misf_G2 => YPL175W_GPI_G6_misf_G3  (endoplasmic reticulum)

2505. YPL175W GPI G6 GPImisfoldII
   H2O + YPL175W_GPI_G6_misf_G3 => 6-O-2-O-alpha-D-mannosyl-(1-2)-{alpha-D-mannosyl-2-O-((2-aminoethyl)phosphoryl)-(1-2)-alpha-D-mannosyl-(1-6)-2-O-((2-aminoethyl)phosphoryl)-alpha-D-mannosyl-(1-4)-alpha-D-glucosaminyl}-O-inositol-P-ceramide C (C26) + YPL175W_GPI_G6_misf_G4  (endoplasmic reticulum)

2506. YCR017C_GPI_GPI transfer using sugar and lipid dispatched from misfolded GPI protein_GPIR_complex
   6-O-2-O-alpha-D-mannosyl-(1-2)-{alpha-D-mannosyl-2-O-((2-aminoethyl)phosphoryl)-(1-2)-alpha-D-mannosyl-(1-6)-2-O-((2-aminoethyl)phosphoryl)-alpha-D-mannosyl-(1-4)-alpha-D-glucosaminyl}-O-inositol-P-ceramide C (C26) + YCR017C => H2O + YCR017C_GPI_G6  (endoplasmic reticulum)

2507. YCR017C_GPI_G6_ERNG_NG_OSTC_complex ER N-glycosylation
   5 Glucose(3)Mannose(9)GlucoseNAc(2)-PP-dolichol + YCR017C_GPI_G6 => 5 dolichyl phosphate + YCR017C_GPI_G6_G3M9  (endoplasmic reticulum)

2508. YCR017C_GPI_G6_ERNG_FLI_NG_Cwh41p_complex ER Glycan trimming I
   5 H2O + YCR017C_GPI_G6_G3M9 => 5 D-glucose + YCR017C_GPI_G6_G2M9  (endoplasmic reticulum)

2509. YCR017C_GPI_G6_ERNG_FLII_NG_Rot2p_complex ER Glycan trimming II
   5 H2O + YCR017C_GPI_G6_G2M9 => 5 D-glucose + YCR017C_GPI_G6_G1M9  (endoplasmic reticulum)

2510. YCR017C_GPI_G6_ERNG_FLIII_NG_Rot2p_complex ER Glycan trimming III
   5 H2O + YCR017C_GPI_G6_G1M9 => 5 D-glucose + YCR017C_GPI_G6_M9  (endoplasmic reticulum)

2511. YCR017C_GPI_G6_ERNG_FLIV_NG_Mns1p_complex ER demanosylation I
   5 H2O + YCR017C_GPI_G6_M9 => 5 D-mannose + YCR017C_GPI_G6_M8  (endoplasmic reticulum)

2512. YCR017C_GPI_G6_M8_COPII_GPI_ERGL1C_sec_Sec12p_Sar1p_Sec23p_Sec24p_Emp24p_Erp1p_Erp2p_Erv25p_Bos1p_Bet1p_complex Pre budding complex forming for GPI-anchored proteins
   H2O + GTP + YCR017C_GPI_G6_M8 => H+ + phosphate + GDP + YCR017C_GPI_G6_M8_GPI_G1_COP  (endoplasmic reticulum)

2513. YCR017C GPI G6 M9 ERAD misfold sec Kar2p complex
   24 H2O + 24 ATP + YCR017C_GPI_G6_M9 => 24 H+ + 24 phosphate + 24 ADP + YCR017C_GPI_G6_M9_misf  (endoplasmic reticulum)

2514. YCR017C GPI G6 M9 ERAD2B
   YCR017C_GPI_G6_M9_misf => YCR017C_GPI_G6_M9_misf_G1  (endoplasmic reticulum)

2515. YCR017C_GPI_G6_M9_ER demanosylation_s_ERAD3A_sec_Mns1p_complex
   5 H2O + YCR017C_GPI_G6_M9_misf_G1 => 5 D-mannose + YCR017C_GPI_G6_M9_misf_G2  (endoplasmic reticulum)

2516. YCR017C_GPI_G6_M9_ERNG_FL_NG_Htm1p_Pdi1P complex ER demanosylation
   5 H2O + YCR017C_GPI_G6_M9_misf_G2 => 5 D-mannose + YCR017C_GPI_G6_M9_misf_G3  (endoplasmic reticulum)

2517. YCR017C GPI G6 M9 GPImisfoldII
   H2O + YCR017C_GPI_G6_M9_misf_G3 => 6-O-2-O-alpha-D-mannosyl-(1-2)-{alpha-D-mannosyl-2-O-((2-aminoethyl)phosphoryl)-(1-2)-alpha-D-mannosyl-(1-6)-2-O-((2-aminoethyl)phosphoryl)-alpha-D-mannosyl-(1-4)-alpha-D-glucosaminyl}-O-inositol-P-ceramide C (C26) + YCR017C_GPI_G6_M9_misf_G4  (endoplasmic reticulum)

2518. YDR331W_DSB_GPI_GPI transfer using sugar and lipid dispatched from misfolded GPI protein_GPIR_complex
   6-O-2-O-alpha-D-mannosyl-(1-2)-{alpha-D-mannosyl-2-O-((2-aminoethyl)phosphoryl)-(1-2)-alpha-D-mannosyl-(1-6)-2-O-((2-aminoethyl)phosphoryl)-alpha-D-mannosyl-(1-4)-alpha-D-glucosaminyl}-O-inositol-P-ceramide C (C26) + YDR331W_DSB => H2O + YDR331W_DSB_GPI_G6  (endoplasmic reticulum)

2519. YDR331W_DSB_GPI_G6_ERNG_NG_OSTC_complex ER N-glycosylation
   2 Glucose(3)Mannose(9)GlucoseNAc(2)-PP-dolichol + YDR331W_DSB_GPI_G6 => 2 dolichyl phosphate + YDR331W_DSB_GPI_G6_G3M9  (endoplasmic reticulum)

2520. YDR331W_DSB_GPI_G6_ERNG_FLI_NG_Cwh41p_complex ER Glycan trimming I
   2 H2O + YDR331W_DSB_GPI_G6_G3M9 => 2 D-glucose + YDR331W_DSB_GPI_G6_G2M9  (endoplasmic reticulum)

2521. YDR331W_DSB_GPI_G6_ERNG_FLII_NG_Rot2p_complex ER Glycan trimming II
   2 H2O + YDR331W_DSB_GPI_G6_G2M9 => 2 D-glucose + YDR331W_DSB_GPI_G6_G1M9  (endoplasmic reticulum)

2522. YDR331W_DSB_GPI_G6_ERNG_FLIII_NG_Rot2p_complex ER Glycan trimming III
   2 H2O + YDR331W_DSB_GPI_G6_G1M9 => 2 D-glucose + YDR331W_DSB_GPI_G6_M9  (endoplasmic reticulum)

2523. YDR331W_DSB_GPI_G6_ERNG_FLIV_NG_Mns1p_complex ER demanosylation I
   2 H2O + YDR331W_DSB_GPI_G6_M9 => 2 D-mannose + YDR331W_DSB_GPI_G6_M8  (endoplasmic reticulum)

2524. YDR331W_DSB_GPI_G6_M8_COPII_GPI_ERGL1C_sec_Sec12p_Sar1p_Sec23p_Sec24p_Emp24p_Erp1p_Erp2p_Erv25p_Bos1p_Bet1p_complex Pre budding complex forming for GPI-anchored proteins
   H2O + GTP + YDR331W_DSB_GPI_G6_M8 => H+ + phosphate + GDP + YDR331W_DSB_GPI_G6_M8_GPI_G1_COP  (endoplasmic reticulum)

2525. YDR331W DSB GPI G6 M9 ERAD misfold sec Kar2p complex
   10 H2O + 10 ATP + YDR331W_DSB_GPI_G6_M9 => 10 H+ + 10 phosphate + 10 ADP + YDR331W_DSB_GPI_G6_M9_misf  (endoplasmic reticulum)

2526. YDR331W DSB GPI G6 M9 ERAD2A sec Pdi1p complex
   2 glutathione + YDR331W_DSB_GPI_G6_M9_misf => 2 H+ + glutathione disulfide + YDR331W_DSB_GPI_G6_M9_misf_G1  (endoplasmic reticulum)

2527. YDR331W_DSB_GPI_G6_M9_ER demanosylation_s_ERAD3A_sec_Mns1p_complex
   2 H2O + YDR331W_DSB_GPI_G6_M9_misf_G1 => 2 D-mannose + YDR331W_DSB_GPI_G6_M9_misf_G2  (endoplasmic reticulum)

2528. YDR331W_DSB_GPI_G6_M9_ERNG_FL_NG_Htm1p_Pdi1P complex ER demanosylation
   2 H2O + YDR331W_DSB_GPI_G6_M9_misf_G2 => 2 D-mannose + YDR331W_DSB_GPI_G6_M9_misf_G3  (endoplasmic reticulum)

2529. YDR331W DSB GPI G6 M9 GPImisfoldII
   H2O + YDR331W_DSB_GPI_G6_M9_misf_G3 => 6-O-2-O-alpha-D-mannosyl-(1-2)-{alpha-D-mannosyl-2-O-((2-aminoethyl)phosphoryl)-(1-2)-alpha-D-mannosyl-(1-6)-2-O-((2-aminoethyl)phosphoryl)-alpha-D-mannosyl-(1-4)-alpha-D-glucosaminyl}-O-inositol-P-ceramide C (C26) + YDR331W_DSB_GPI_G6_M9_misf_G4  (endoplasmic reticulum)

2530. YDR434W_GPI_GPI transfer using sugar and lipid dispatched from misfolded GPI protein_GPIR_complex
   6-O-2-O-alpha-D-mannosyl-(1-2)-{alpha-D-mannosyl-2-O-((2-aminoethyl)phosphoryl)-(1-2)-alpha-D-mannosyl-(1-6)-2-O-((2-aminoethyl)phosphoryl)-alpha-D-mannosyl-(1-4)-alpha-D-glucosaminyl}-O-inositol-P-ceramide C (C26) + YDR434W => H2O + YDR434W_GPI_G6  (endoplasmic reticulum)

2531. YDR434W_GPI_G6_ERNG_NG_OSTC_complex ER N-glycosylation
   5 Glucose(3)Mannose(9)GlucoseNAc(2)-PP-dolichol + YDR434W_GPI_G6 => 5 dolichyl phosphate + YDR434W_GPI_G6_G3M9  (endoplasmic reticulum)

2532. YDR434W_GPI_G6_ERNG_FLI_NG_Cwh41p_complex ER Glycan trimming I
   5 H2O + YDR434W_GPI_G6_G3M9 => 5 D-glucose + YDR434W_GPI_G6_G2M9  (endoplasmic reticulum)

2533. YDR434W_GPI_G6_ERNG_FLII_NG_Rot2p_complex ER Glycan trimming II
   5 H2O + YDR434W_GPI_G6_G2M9 => 5 D-glucose + YDR434W_GPI_G6_G1M9  (endoplasmic reticulum)

2534. YDR434W_GPI_G6_ERNG_FLIII_NG_Rot2p_complex ER Glycan trimming III
   5 H2O + YDR434W_GPI_G6_G1M9 => 5 D-glucose + YDR434W_GPI_G6_M9  (endoplasmic reticulum)

2535. YDR434W_GPI_G6_ERNG_FLIV_NG_Mns1p_complex ER demanosylation I
   5 H2O + YDR434W_GPI_G6_M9 => 5 D-mannose + YDR434W_GPI_G6_M8  (endoplasmic reticulum)

2536. YDR434W_GPI_G6_M8_COPII_GPI_ERGL1C_sec_Sec12p_Sar1p_Sec23p_Sec24p_Emp24p_Erp1p_Erp2p_Erv25p_Bos1p_Bet1p_complex Pre budding complex forming for GPI-anchored proteins
   H2O + GTP + YDR434W_GPI_G6_M8 => H+ + phosphate + GDP + YDR434W_GPI_G6_M8_GPI_G1_COP  (endoplasmic reticulum)

2537. YDR434W GPI G6 M9 ERAD misfold sec Kar2p complex
   13 H2O + 13 ATP + YDR434W_GPI_G6_M9 => 13 H+ + 13 phosphate + 13 ADP + YDR434W_GPI_G6_M9_misf  (endoplasmic reticulum)

2538. YDR434W GPI G6 M9 ERAD2B
   YDR434W_GPI_G6_M9_misf => YDR434W_GPI_G6_M9_misf_G1  (endoplasmic reticulum)

2539. YDR434W_GPI_G6_M9_ER demanosylation_s_ERAD3A_sec_Mns1p_complex
   5 H2O + YDR434W_GPI_G6_M9_misf_G1 => 5 D-mannose + YDR434W_GPI_G6_M9_misf_G2  (endoplasmic reticulum)

2540. YDR434W_GPI_G6_M9_ERNG_FL_NG_Htm1p_Pdi1P complex ER demanosylation
   5 H2O + YDR434W_GPI_G6_M9_misf_G2 => 5 D-mannose + YDR434W_GPI_G6_M9_misf_G3  (endoplasmic reticulum)

2541. YDR434W GPI G6 M9 GPImisfoldII
   H2O + YDR434W_GPI_G6_M9_misf_G3 => 6-O-2-O-alpha-D-mannosyl-(1-2)-{alpha-D-mannosyl-2-O-((2-aminoethyl)phosphoryl)-(1-2)-alpha-D-mannosyl-(1-6)-2-O-((2-aminoethyl)phosphoryl)-alpha-D-mannosyl-(1-4)-alpha-D-glucosaminyl}-O-inositol-P-ceramide C (C26) + YDR434W_GPI_G6_M9_misf_G4  (endoplasmic reticulum)

2542. YFL025C_GPI_GPI transfer using sugar and lipid dispatched from misfolded GPI protein_GPIR_complex
   6-O-2-O-alpha-D-mannosyl-(1-2)-{alpha-D-mannosyl-2-O-((2-aminoethyl)phosphoryl)-(1-2)-alpha-D-mannosyl-(1-6)-2-O-((2-aminoethyl)phosphoryl)-alpha-D-mannosyl-(1-4)-alpha-D-glucosaminyl}-O-inositol-P-ceramide C (C26) + YFL025C => H2O + YFL025C_GPI_G6  (endoplasmic reticulum)

2543. YFL025C_GPI_G6_ERNG_NG_OSTC_complex ER N-glycosylation
   11 Glucose(3)Mannose(9)GlucoseNAc(2)-PP-dolichol + YFL025C_GPI_G6 => 11 dolichyl phosphate + YFL025C_GPI_G6_G3M9  (endoplasmic reticulum)

2544. YFL025C_GPI_G6_ERNG_FLI_NG_Cwh41p_complex ER Glycan trimming I
   11 H2O + YFL025C_GPI_G6_G3M9 => 11 D-glucose + YFL025C_GPI_G6_G2M9  (endoplasmic reticulum)

2545. YFL025C_GPI_G6_ERNG_FLII_NG_Rot2p_complex ER Glycan trimming II
   11 H2O + YFL025C_GPI_G6_G2M9 => 11 D-glucose + YFL025C_GPI_G6_G1M9  (endoplasmic reticulum)

2546. YFL025C_GPI_G6_ERNG_FLIII_NG_Rot2p_complex ER Glycan trimming III
   11 H2O + YFL025C_GPI_G6_G1M9 => 11 D-glucose + YFL025C_GPI_G6_M9  (endoplasmic reticulum)

2547. YFL025C_GPI_G6_ERNG_FLIV_NG_Mns1p_complex ER demanosylation I
   11 H2O + YFL025C_GPI_G6_M9 => 11 D-mannose + YFL025C_GPI_G6_M8  (endoplasmic reticulum)

2548. YFL025C_GPI_G6_M8_COPII_GPI_ERGL1C_sec_Sec12p_Sar1p_Sec23p_Sec24p_Emp24p_Erp1p_Erp2p_Erv25p_Bos1p_Bet1p_complex Pre budding complex forming for GPI-anchored proteins
   H2O + GTP + YFL025C_GPI_G6_M8 => H+ + phosphate + GDP + YFL025C_GPI_G6_M8_GPI_G1_COP  (endoplasmic reticulum)

2549. YFL025C GPI G6 M9 ERAD misfold sec Kar2p complex
   26 H2O + 26 ATP + YFL025C_GPI_G6_M9 => 26 H+ + 26 phosphate + 26 ADP + YFL025C_GPI_G6_M9_misf  (endoplasmic reticulum)

2550. YFL025C GPI G6 M9 ERAD2B
   YFL025C_GPI_G6_M9_misf => YFL025C_GPI_G6_M9_misf_G1  (endoplasmic reticulum)

2551. YFL025C_GPI_G6_M9_ER demanosylation_s_ERAD3A_sec_Mns1p_complex
   11 H2O + YFL025C_GPI_G6_M9_misf_G1 => 11 D-mannose + YFL025C_GPI_G6_M9_misf_G2  (endoplasmic reticulum)

2552. YFL025C_GPI_G6_M9_ERNG_FL_NG_Htm1p_Pdi1P complex ER demanosylation
   11 H2O + YFL025C_GPI_G6_M9_misf_G2 => 11 D-mannose + YFL025C_GPI_G6_M9_misf_G3  (endoplasmic reticulum)

2553. YFL025C GPI G6 M9 GPImisfoldII
   H2O + YFL025C_GPI_G6_M9_misf_G3 => 6-O-2-O-alpha-D-mannosyl-(1-2)-{alpha-D-mannosyl-2-O-((2-aminoethyl)phosphoryl)-(1-2)-alpha-D-mannosyl-(1-6)-2-O-((2-aminoethyl)phosphoryl)-alpha-D-mannosyl-(1-4)-alpha-D-glucosaminyl}-O-inositol-P-ceramide C (C26) + YFL025C_GPI_G6_M9_misf_G4  (endoplasmic reticulum)

2554. YHR188C_DSB_GPI_GPI transfer using sugar and lipid dispatched from misfolded GPI protein_GPIR_complex
   6-O-2-O-alpha-D-mannosyl-(1-2)-{alpha-D-mannosyl-2-O-((2-aminoethyl)phosphoryl)-(1-2)-alpha-D-mannosyl-(1-6)-2-O-((2-aminoethyl)phosphoryl)-alpha-D-mannosyl-(1-4)-alpha-D-glucosaminyl}-O-inositol-P-ceramide C (C26) + YHR188C_DSB => H2O + YHR188C_DSB_GPI_G6  (endoplasmic reticulum)

2555. YHR188C_DSB_GPI_G6_ERNG_NG_OSTC_complex ER N-glycosylation
   Glucose(3)Mannose(9)GlucoseNAc(2)-PP-dolichol + YHR188C_DSB_GPI_G6 => dolichyl phosphate + YHR188C_DSB_GPI_G6_G3M9  (endoplasmic reticulum)

2556. YHR188C_DSB_GPI_G6_ERNG_FLI_NG_Cwh41p_complex ER Glycan trimming I
   H2O + YHR188C_DSB_GPI_G6_G3M9 => D-glucose + YHR188C_DSB_GPI_G6_G2M9  (endoplasmic reticulum)

2557. YHR188C_DSB_GPI_G6_ERNG_FLII_NG_Rot2p_complex ER Glycan trimming II
   H2O + YHR188C_DSB_GPI_G6_G2M9 => D-glucose + YHR188C_DSB_GPI_G6_G1M9  (endoplasmic reticulum)

2558. YHR188C_DSB_GPI_G6_ERNG_FLIII_NG_Rot2p_complex ER Glycan trimming III
   H2O + YHR188C_DSB_GPI_G6_G1M9 => D-glucose + YHR188C_DSB_GPI_G6_M9  (endoplasmic reticulum)

2559. YHR188C_DSB_GPI_G6_ERNG_FLIV_NG_Mns1p_complex ER demanosylation I
   H2O + YHR188C_DSB_GPI_G6_M9 => D-mannose + YHR188C_DSB_GPI_G6_M8  (endoplasmic reticulum)

2560. YHR188C_DSB_GPI_G6_M8_COPII_GPI_ERGL1C_sec_Sec12p_Sar1p_Sec23p_Sec24p_Emp24p_Erp1p_Erp2p_Erv25p_Bos1p_Bet1p_complex Pre budding complex forming for GPI-anchored proteins
   H2O + GTP + YHR188C_DSB_GPI_G6_M8 => H+ + phosphate + GDP + YHR188C_DSB_GPI_G6_M8_GPI_G1_COP  (endoplasmic reticulum)

2561. YHR188C DSB GPI G6 M9 ERAD misfold sec Kar2p complex
   15 H2O + 15 ATP + YHR188C_DSB_GPI_G6_M9 => 15 H+ + 15 phosphate + 15 ADP + YHR188C_DSB_GPI_G6_M9_misf  (endoplasmic reticulum)

2562. YHR188C DSB GPI G6 M9 ERAD2A sec Pdi1p complex
   2 glutathione + YHR188C_DSB_GPI_G6_M9_misf => 2 H+ + glutathione disulfide + YHR188C_DSB_GPI_G6_M9_misf_G1  (endoplasmic reticulum)

2563. YHR188C_DSB_GPI_G6_M9_ER demanosylation_s_ERAD3A_sec_Mns1p_complex
   H2O + YHR188C_DSB_GPI_G6_M9_misf_G1 => D-mannose + YHR188C_DSB_GPI_G6_M9_misf_G2  (endoplasmic reticulum)

2564. YHR188C_DSB_GPI_G6_M9_ERNG_FL_NG_Htm1p_Pdi1P complex ER demanosylation
   H2O + YHR188C_DSB_GPI_G6_M9_misf_G2 => D-mannose + YHR188C_DSB_GPI_G6_M9_misf_G3  (endoplasmic reticulum)

2565. YHR188C DSB GPI G6 M9 GPImisfoldII
   H2O + YHR188C_DSB_GPI_G6_M9_misf_G3 => 6-O-2-O-alpha-D-mannosyl-(1-2)-{alpha-D-mannosyl-2-O-((2-aminoethyl)phosphoryl)-(1-2)-alpha-D-mannosyl-(1-6)-2-O-((2-aminoethyl)phosphoryl)-alpha-D-mannosyl-(1-4)-alpha-D-glucosaminyl}-O-inositol-P-ceramide C (C26) + YHR188C_DSB_GPI_G6_M9_misf_G4  (endoplasmic reticulum)

2566. YLR088W_GPI_GPI transfer using sugar and lipid dispatched from misfolded GPI protein_GPIR_complex
   6-O-2-O-alpha-D-mannosyl-(1-2)-{alpha-D-mannosyl-2-O-((2-aminoethyl)phosphoryl)-(1-2)-alpha-D-mannosyl-(1-6)-2-O-((2-aminoethyl)phosphoryl)-alpha-D-mannosyl-(1-4)-alpha-D-glucosaminyl}-O-inositol-P-ceramide C (C26) + YLR088W => H2O + YLR088W_GPI_G6  (endoplasmic reticulum)

2567. YLR088W_GPI_G6_ERNG_NG_OSTC_complex ER N-glycosylation
   Glucose(3)Mannose(9)GlucoseNAc(2)-PP-dolichol + YLR088W_GPI_G6 => dolichyl phosphate + YLR088W_GPI_G6_G3M9  (endoplasmic reticulum)

2568. YLR088W_GPI_G6_ERNG_FLI_NG_Cwh41p_complex ER Glycan trimming I
   H2O + YLR088W_GPI_G6_G3M9 => D-glucose + YLR088W_GPI_G6_G2M9  (endoplasmic reticulum)

2569. YLR088W_GPI_G6_ERNG_FLII_NG_Rot2p_complex ER Glycan trimming II
   H2O + YLR088W_GPI_G6_G2M9 => D-glucose + YLR088W_GPI_G6_G1M9  (endoplasmic reticulum)

2570. YLR088W_GPI_G6_ERNG_FLIII_NG_Rot2p_complex ER Glycan trimming III
   H2O + YLR088W_GPI_G6_G1M9 => D-glucose + YLR088W_GPI_G6_M9  (endoplasmic reticulum)

2571. YLR088W_GPI_G6_ERNG_FLIV_NG_Mns1p_complex ER demanosylation I
   H2O + YLR088W_GPI_G6_M9 => D-mannose + YLR088W_GPI_G6_M8  (endoplasmic reticulum)

2572. YLR088W_GPI_G6_M8_COPII_GPI_ERGL1C_sec_Sec12p_Sar1p_Sec23p_Sec24p_Emp24p_Erp1p_Erp2p_Erv25p_Bos1p_Bet1p_complex Pre budding complex forming for GPI-anchored proteins
   H2O + GTP + YLR088W_GPI_G6_M8 => H+ + phosphate + GDP + YLR088W_GPI_G6_M8_GPI_G1_COP  (endoplasmic reticulum)

2573. YLR088W GPI G6 M9 ERAD misfold sec Kar2p complex
   15 H2O + 15 ATP + YLR088W_GPI_G6_M9 => 15 H+ + 15 phosphate + 15 ADP + YLR088W_GPI_G6_M9_misf  (endoplasmic reticulum)

2574. YLR088W GPI G6 M9 ERAD2B
   YLR088W_GPI_G6_M9_misf => YLR088W_GPI_G6_M9_misf_G1  (endoplasmic reticulum)

2575. YLR088W_GPI_G6_M9_ER demanosylation_s_ERAD3A_sec_Mns1p_complex
   H2O + YLR088W_GPI_G6_M9_misf_G1 => D-mannose + YLR088W_GPI_G6_M9_misf_G2  (endoplasmic reticulum)

2576. YLR088W_GPI_G6_M9_ERNG_FL_NG_Htm1p_Pdi1P complex ER demanosylation
   H2O + YLR088W_GPI_G6_M9_misf_G2 => D-mannose + YLR088W_GPI_G6_M9_misf_G3  (endoplasmic reticulum)

2577. YLR088W GPI G6 M9 GPImisfoldII
   H2O + YLR088W_GPI_G6_M9_misf_G3 => 6-O-2-O-alpha-D-mannosyl-(1-2)-{alpha-D-mannosyl-2-O-((2-aminoethyl)phosphoryl)-(1-2)-alpha-D-mannosyl-(1-6)-2-O-((2-aminoethyl)phosphoryl)-alpha-D-mannosyl-(1-4)-alpha-D-glucosaminyl}-O-inositol-P-ceramide C (C26) + YLR088W_GPI_G6_M9_misf_G4  (endoplasmic reticulum)

2578. YLR459W_GPI_GPI transfer using sugar and lipid dispatched from misfolded GPI protein_GPIR_complex
   6-O-2-O-alpha-D-mannosyl-(1-2)-{alpha-D-mannosyl-2-O-((2-aminoethyl)phosphoryl)-(1-2)-alpha-D-mannosyl-(1-6)-2-O-((2-aminoethyl)phosphoryl)-alpha-D-mannosyl-(1-4)-alpha-D-glucosaminyl}-O-inositol-P-ceramide C (C26) + YLR459W => H2O + YLR459W_GPI_G6  (endoplasmic reticulum)

2579. YLR459W GPI G6 ERAD misfold sec Kar2p complex
   10 H2O + 10 ATP + YLR459W_GPI_G6 => 10 H+ + 10 phosphate + 10 ADP + YLR459W_GPI_G6_misf  (endoplasmic reticulum)

2580. YLR459W GPI G6 ERAD2B
   YLR459W_GPI_G6_misf => YLR459W_GPI_G6_misf_G1  (endoplasmic reticulum)

2581. YLR459W_GPI_G6_ER no real function3
   YLR459W_GPI_G6_misf_G1 => YLR459W_GPI_G6_misf_G2  (endoplasmic reticulum)

2582. YLR459W_GPI_G6_ER no real function4
   YLR459W_GPI_G6_misf_G2 => YLR459W_GPI_G6_misf_G3  (endoplasmic reticulum)

2583. YLR459W GPI G6 GPImisfoldII
   H2O + YLR459W_GPI_G6_misf_G3 => 6-O-2-O-alpha-D-mannosyl-(1-2)-{alpha-D-mannosyl-2-O-((2-aminoethyl)phosphoryl)-(1-2)-alpha-D-mannosyl-(1-6)-2-O-((2-aminoethyl)phosphoryl)-alpha-D-mannosyl-(1-4)-alpha-D-glucosaminyl}-O-inositol-P-ceramide C (C26) + YLR459W_GPI_G6_misf_G4  (endoplasmic reticulum)

2584. dummyER_DSB_GPI_GPI transfer using sugar and lipid dispatched from misfolded GPI protein_GPIR_complex
   0.0197254 6-O-2-O-alpha-D-mannosyl-(1-2)-{alpha-D-mannosyl-2-O-((2-aminoethyl)phosphoryl)-(1-2)-alpha-D-mannosyl-(1-6)-2-O-((2-aminoethyl)phosphoryl)-alpha-D-mannosyl-(1-4)-alpha-D-glucosaminyl}-O-inositol-P-ceramide C (C26) + dummyER_DSB => 0.0197254 H2O + dummyER_DSB_GPI_G6  (endoplasmic reticulum)

2585. YLR459W GPI G6 sec Cue1p Ubc6p Ubc7p Hrd1p Hrd3p Der1p complex
   YLR459W_GPI_G6_misf_G4 => YLR459W_GPI_G6_misf_G5  (endoplasmic reticulum)

2586. YLR459W GPI G6 ERADM2 sec Cue1p Ubc6p Ubc7p Doa10p complex
   YLR459W_GPI_G6_misf_G4 => YLR459W_GPI_G6_misf_G5  (endoplasmic reticulum)

2587. YLR459W GPI G6 cycle accumulation
   YLR459W_GPI_G6_misf => YLR459W_GPI_G6_misf2  (endoplasmic reticulum)

2588. YLR459W GPI G6 cycle accumulation sec acc kar2p complex
   100 H2O + 100 ATP + YLR459W_GPI_G6_misf2 => 100 H+ + 100 phosphate + 100 ADP + YLR459W_GPI_G6_misfolding_acc  (endoplasmic reticulum)

2589. YLR459W_GPI_G6_COPII_GPI_ERGL1C_sec_Sec12p_Sar1p_Sec23p_Sec24p_Emp24p_Erp1p_Erp2p_Erv25p_Bos1p_Bet1p_complex Pre budding complex forming for GPI-anchored proteins
   H2O + GTP + YLR459W_GPI_G6 => H+ + phosphate + GDP + YLR459W_GPI_G6_GPI_G1_COP  (endoplasmic reticulum)

2590. YLR088W GPI G6 M9 sec Cue1p Ubc6p Ubc7p Hrd1p Hrd3p Der1p complex
   YLR088W_GPI_G6_M9_misf_G4 => YLR088W_GPI_G6_M9_misf_G5  (endoplasmic reticulum)

2591. YLR088W GPI G6 M9 ERADM2 sec Cue1p Ubc6p Ubc7p Doa10p complex
   YLR088W_GPI_G6_M9_misf_G4 => YLR088W_GPI_G6_M9_misf_G5  (endoplasmic reticulum)

2592. YLR088W GPI G6 M9 cycle accumulation
   YLR088W_GPI_G6_M9_misf => YLR088W_GPI_G6_M9_misf2  (endoplasmic reticulum)

2593. YLR088W GPI G6 M9 cycle accumulation sec acc kar2p complex
   150 H2O + 150 ATP + YLR088W_GPI_G6_M9_misf2 => 150 H+ + 150 phosphate + 150 ADP + YLR088W_GPI_G6_M9_misfolding_acc  (endoplasmic reticulum)

2594. YHR188C DSB GPI G6 M9 sec Cue1p Ubc6p Ubc7p Hrd1p Hrd3p Der1p complex
   YHR188C_DSB_GPI_G6_M9_misf_G4 => YHR188C_DSB_GPI_G6_M9_misf_G5  (endoplasmic reticulum)

2595. YHR188C DSB GPI G6 M9 ERADM2 sec Cue1p Ubc6p Ubc7p Doa10p complex
   YHR188C_DSB_GPI_G6_M9_misf_G4 => YHR188C_DSB_GPI_G6_M9_misf_G5  (endoplasmic reticulum)

2596. YHR188C DSB GPI G6 M9 cycle accumulation sec pdi1p ero1p complex
   10 oxygen + 20 glutathione + YHR188C_DSB_GPI_G6_M9_misf => 10 glutathione disulfide + 10 hydrogen peroxide + YHR188C_DSB_GPI_G6_M9_misf2  (endoplasmic reticulum)

2597. YHR188C DSB GPI G6 M9 cycle accumulation sec acc kar2p complex
   150 H2O + 150 ATP + YHR188C_DSB_GPI_G6_M9_misf2 => 150 H+ + 150 phosphate + 150 ADP + YHR188C_DSB_GPI_G6_M9_misfolding_acc  (endoplasmic reticulum)

2598. YFL025C GPI G6 M9 sec Cue1p Ubc6p Ubc7p Hrd1p Hrd3p Der1p complex
   YFL025C_GPI_G6_M9_misf_G4 => YFL025C_GPI_G6_M9_misf_G5  (endoplasmic reticulum)

2599. YFL025C GPI G6 M9 ERADM2 sec Cue1p Ubc6p Ubc7p Doa10p complex
   YFL025C_GPI_G6_M9_misf_G4 => YFL025C_GPI_G6_M9_misf_G5  (endoplasmic reticulum)

2600. YFL025C GPI G6 M9 cycle accumulation
   YFL025C_GPI_G6_M9_misf => YFL025C_GPI_G6_M9_misf2  (endoplasmic reticulum)

2601. YFL025C GPI G6 M9 cycle accumulation sec acc kar2p complex
   260 H2O + 260 ATP + YFL025C_GPI_G6_M9_misf2 => 260 H+ + 260 phosphate + 260 ADP + YFL025C_GPI_G6_M9_misfolding_acc  (endoplasmic reticulum)

2602. YDR434W GPI G6 M9 sec Cue1p Ubc6p Ubc7p Hrd1p Hrd3p Der1p complex
   YDR434W_GPI_G6_M9_misf_G4 => YDR434W_GPI_G6_M9_misf_G5  (endoplasmic reticulum)

2603. YDR434W GPI G6 M9 ERADM2 sec Cue1p Ubc6p Ubc7p Doa10p complex
   YDR434W_GPI_G6_M9_misf_G4 => YDR434W_GPI_G6_M9_misf_G5  (endoplasmic reticulum)

2604. YDR434W GPI G6 M9 cycle accumulation
   YDR434W_GPI_G6_M9_misf => YDR434W_GPI_G6_M9_misf2  (endoplasmic reticulum)

2605. YDR434W GPI G6 M9 cycle accumulation sec acc kar2p complex
   130 H2O + 130 ATP + YDR434W_GPI_G6_M9_misf2 => 130 H+ + 130 phosphate + 130 ADP + YDR434W_GPI_G6_M9_misfolding_acc  (endoplasmic reticulum)

2606. YDR331W DSB GPI G6 M9 sec Cue1p Ubc6p Ubc7p Hrd1p Hrd3p Der1p complex
   YDR331W_DSB_GPI_G6_M9_misf_G4 => YDR331W_DSB_GPI_G6_M9_misf_G5  (endoplasmic reticulum)

2607. YDR331W DSB GPI G6 M9 ERADM2 sec Cue1p Ubc6p Ubc7p Doa10p complex
   YDR331W_DSB_GPI_G6_M9_misf_G4 => YDR331W_DSB_GPI_G6_M9_misf_G5  (endoplasmic reticulum)

2608. YDR331W DSB GPI G6 M9 cycle accumulation sec pdi1p ero1p complex
   10 oxygen + 20 glutathione + YDR331W_DSB_GPI_G6_M9_misf => 10 glutathione disulfide + 10 hydrogen peroxide + YDR331W_DSB_GPI_G6_M9_misf2  (endoplasmic reticulum)

2609. YDR331W DSB GPI G6 M9 cycle accumulation sec acc kar2p complex
   100 H2O + 100 ATP + YDR331W_DSB_GPI_G6_M9_misf2 => 100 H+ + 100 phosphate + 100 ADP + YDR331W_DSB_GPI_G6_M9_misfolding_acc  (endoplasmic reticulum)

2610. YCR017C GPI G6 M9 sec Cue1p Ubc6p Ubc7p Hrd1p Hrd3p Der1p complex
   YCR017C_GPI_G6_M9_misf_G4 => YCR017C_GPI_G6_M9_misf_G5  (endoplasmic reticulum)

2611. YCR017C GPI G6 M9 ERADM2 sec Cue1p Ubc6p Ubc7p Doa10p complex
   YCR017C_GPI_G6_M9_misf_G4 => YCR017C_GPI_G6_M9_misf_G5  (endoplasmic reticulum)

2612. YCR017C GPI G6 M9 cycle accumulation
   YCR017C_GPI_G6_M9_misf => YCR017C_GPI_G6_M9_misf2  (endoplasmic reticulum)

2613. YCR017C GPI G6 M9 cycle accumulation sec acc kar2p complex
   240 H2O + 240 ATP + YCR017C_GPI_G6_M9_misf2 => 240 H+ + 240 phosphate + 240 ADP + YCR017C_GPI_G6_M9_misfolding_acc  (endoplasmic reticulum)

2614. YPL175W GPI G6 sec Cue1p Ubc6p Ubc7p Hrd1p Hrd3p Der1p complex
   YPL175W_GPI_G6_misf_G4 => YPL175W_GPI_G6_misf_G5  (endoplasmic reticulum)

2615. YPL175W GPI G6 ERADM2 sec Cue1p Ubc6p Ubc7p Doa10p complex
   YPL175W_GPI_G6_misf_G4 => YPL175W_GPI_G6_misf_G5  (endoplasmic reticulum)

2616. YPL175W GPI G6 cycle accumulation
   YPL175W_GPI_G6_misf => YPL175W_GPI_G6_misf2  (endoplasmic reticulum)

2617. YPL175W GPI G6 cycle accumulation sec acc kar2p complex
   110 H2O + 110 ATP + YPL175W_GPI_G6_misf2 => 110 H+ + 110 phosphate + 110 ADP + YPL175W_GPI_G6_misfolding_acc  (endoplasmic reticulum)

2618. YPL175W_GPI_G6_COPII_GPI_ERGL1C_sec_Sec12p_Sar1p_Sec23p_Sec24p_Emp24p_Erp1p_Erp2p_Erv25p_Bos1p_Bet1p_complex Pre budding complex forming for GPI-anchored proteins
   H2O + GTP + YPL175W_GPI_G6 => H+ + phosphate + GDP + YPL175W_GPI_G6_GPI_G1_COP  (endoplasmic reticulum)

2619. YPL076W_GPI_G6_Survaliancecplx formation of misfoled protein
   YPL076W_GPI_G6_misf_G4 => YPL076W_GPI_G6_misf_G5  (endoplasmic reticulum)

2620. YPL076W GPI G6 cycle accumulation
   YPL076W_GPI_G6_misf => YPL076W_GPI_G6_misf2  (endoplasmic reticulum)

2621. YPL076W GPI G6 cycle accumulation sec acc kar2p complex
   70 H2O + 70 ATP + YPL076W_GPI_G6_misf2 => 70 H+ + 70 phosphate + 70 ADP + YPL076W_GPI_G6_misfolding_acc  (endoplasmic reticulum)

2622. YPL076W_GPI_G6_COPII_GPI_ERGL1C_sec_Sec12p_Sar1p_Sec23p_Sec24p_Emp24p_Erp1p_Erp2p_Erv25p_Bos1p_Bet1p_complex Pre budding complex forming for GPI-anchored proteins
   H2O + GTP + YPL076W_GPI_G6 => H+ + phosphate + GDP + YPL076W_GPI_G6_GPI_G1_COP  (endoplasmic reticulum)

2623. YOR149C GPI G6 M9 sec Cue1p Ubc6p Ubc7p Hrd1p Hrd3p Der1p complex
   YOR149C_GPI_G6_M9_misf_G4 => YOR149C_GPI_G6_M9_misf_G5  (endoplasmic reticulum)

2624. YOR149C GPI G6 M9 ERADM2 sec Cue1p Ubc6p Ubc7p Doa10p complex
   YOR149C_GPI_G6_M9_misf_G4 => YOR149C_GPI_G6_M9_misf_G5  (endoplasmic reticulum)

2625. YOR149C GPI G6 M9 cycle accumulation
   YOR149C_GPI_G6_M9_misf => YOR149C_GPI_G6_M9_misf2  (endoplasmic reticulum)

2626. YOR149C GPI G6 M9 cycle accumulation sec acc kar2p complex
   130 H2O + 130 ATP + YOR149C_GPI_G6_M9_misf2 => 130 H+ + 130 phosphate + 130 ADP + YOR149C_GPI_G6_M9_misfolding_acc  (endoplasmic reticulum)

2627. YOL011W_GPI_G6_M9_Survaliancecplx formation of misfoled protein_Yos9p_Hrd3p_Hrd1p_Usa1p_Der1p
   YOL011W_GPI_G6_M9_misf_G4 => YOL011W_GPI_G6_M9_misf_G5  (endoplasmic reticulum)

2628. YOL011W GPI G6 M9 cycle accumulation
   YOL011W_GPI_G6_M9_misf => YOL011W_GPI_G6_M9_misf2  (endoplasmic reticulum)

2629. YOL011W GPI G6 M9 cycle accumulation sec acc kar2p complex
   170 H2O + 170 ATP + YOL011W_GPI_G6_M9_misf2 => 170 H+ + 170 phosphate + 170 ADP + YOL011W_GPI_G6_M9_misfolding_acc  (endoplasmic reticulum)

2630. YNL038W_GPI_G6_Survaliancecplx formation of misfoled protein
   YNL038W_GPI_G6_misf_G4 => YNL038W_GPI_G6_misf_G5  (endoplasmic reticulum)

2631. YNL038W GPI G6 cycle accumulation
   YNL038W_GPI_G6_misf => YNL038W_GPI_G6_misf2  (endoplasmic reticulum)

2632. YNL038W GPI G6 cycle accumulation sec acc kar2p complex
   60 H2O + 60 ATP + YNL038W_GPI_G6_misf2 => 60 H+ + 60 phosphate + 60 ADP + YNL038W_GPI_G6_misfolding_acc  (endoplasmic reticulum)

2633. YNL038W_GPI_G6_COPII_GPI_ERGL1C_sec_Sec12p_Sar1p_Sec23p_Sec24p_Emp24p_Erp1p_Erp2p_Erv25p_Bos1p_Bet1p_complex Pre budding complex forming for GPI-anchored proteins
   H2O + GTP + YNL038W_GPI_G6 => H+ + phosphate + GDP + YNL038W_GPI_G6_GPI_G1_COP  (endoplasmic reticulum)

2634. YMR008C_GPI_G6_M9_Survaliancecplx formation of misfoled protein_Yos9p_Hrd3p_Hrd1p_Usa1p_Der1p
   YMR008C_GPI_G6_M9_misf_G4 => YMR008C_GPI_G6_M9_misf_G5  (endoplasmic reticulum)

2635. YMR008C GPI G6 M9 cycle accumulation
   YMR008C_GPI_G6_M9_misf => YMR008C_GPI_G6_M9_misf2  (endoplasmic reticulum)

2636. YMR008C GPI G6 M9 cycle accumulation sec acc kar2p complex
   170 H2O + 170 ATP + YMR008C_GPI_G6_M9_misf2 => 170 H+ + 170 phosphate + 170 ADP + YMR008C_GPI_G6_M9_misfolding_acc  (endoplasmic reticulum)

2637. YMR006C_GPI_G6_M9_Survaliancecplx formation of misfoled protein_Yos9p_Hrd3p_Hrd1p_Usa1p_Der1p
   YMR006C_GPI_G6_M9_misf_G4 => YMR006C_GPI_G6_M9_misf_G5  (endoplasmic reticulum)

2638. YMR006C GPI G6 M9 cycle accumulation
   YMR006C_GPI_G6_M9_misf => YMR006C_GPI_G6_M9_misf2  (endoplasmic reticulum)

2639. YMR006C GPI G6 M9 cycle accumulation sec acc kar2p complex
   180 H2O + 180 ATP + YMR006C_GPI_G6_M9_misf2 => 180 H+ + 180 phosphate + 180 ADP + YMR006C_GPI_G6_M9_misfolding_acc  (endoplasmic reticulum)

2640. YLL031C GPI G6 M9 sec Cue1p Ubc6p Ubc7p Hrd1p Hrd3p Der1p complex
   YLL031C_GPI_G6_M9_misf_G4 => YLL031C_GPI_G6_M9_misf_G5  (endoplasmic reticulum)

2641. YLL031C GPI G6 M9 ERADM2 sec Cue1p Ubc6p Ubc7p Doa10p complex
   YLL031C_GPI_G6_M9_misf_G4 => YLL031C_GPI_G6_M9_misf_G5  (endoplasmic reticulum)

2642. YLL031C GPI G6 M9 cycle accumulation
   YLL031C_GPI_G6_M9_misf => YLL031C_GPI_G6_M9_misf2  (endoplasmic reticulum)

2643. YLL031C GPI G6 M9 cycle accumulation sec acc kar2p complex
   250 H2O + 250 ATP + YLL031C_GPI_G6_M9_misf2 => 250 H+ + 250 phosphate + 250 ADP + YLL031C_GPI_G6_M9_misfolding_acc  (endoplasmic reticulum)

2644. YKL165C GPI G6 M9 sec Cue1p Ubc6p Ubc7p Hrd1p Hrd3p Der1p complex
   YKL165C_GPI_G6_M9_misf_G4 => YKL165C_GPI_G6_M9_misf_G5  (endoplasmic reticulum)

2645. YKL165C GPI G6 M9 ERADM2 sec Cue1p Ubc6p Ubc7p Doa10p complex
   YKL165C_GPI_G6_M9_misf_G4 => YKL165C_GPI_G6_M9_misf_G5  (endoplasmic reticulum)

2646. YKL165C GPI G6 M9 cycle accumulation
   YKL165C_GPI_G6_M9_misf => YKL165C_GPI_G6_M9_misf2  (endoplasmic reticulum)

2647. YKL165C GPI G6 M9 cycle accumulation sec acc kar2p complex
   230 H2O + 230 ATP + YKL165C_GPI_G6_M9_misf2 => 230 H+ + 230 phosphate + 230 ADP + YKL165C_GPI_G6_M9_misfolding_acc  (endoplasmic reticulum)

2648. YJR013W GPI G6 sec Cue1p Ubc6p Ubc7p Hrd1p Hrd3p Der1p complex
   YJR013W_GPI_G6_misf_G4 => YJR013W_GPI_G6_misf_G5  (endoplasmic reticulum)

2649. YJR013W GPI G6 ERADM2 sec Cue1p Ubc6p Ubc7p Doa10p complex
   YJR013W_GPI_G6_misf_G4 => YJR013W_GPI_G6_misf_G5  (endoplasmic reticulum)

2650. YJR013W GPI G6 cycle accumulation
   YJR013W_GPI_G6_misf => YJR013W_GPI_G6_misf2  (endoplasmic reticulum)

2651. YJR013W GPI G6 cycle accumulation sec acc kar2p complex
   100 H2O + 100 ATP + YJR013W_GPI_G6_misf2 => 100 H+ + 100 phosphate + 100 ADP + YJR013W_GPI_G6_misfolding_acc  (endoplasmic reticulum)

2652. YJR013W_GPI_G6_COPII_GPI_ERGL1C_sec_Sec12p_Sar1p_Sec23p_Sec24p_Emp24p_Erp1p_Erp2p_Erv25p_Bos1p_Bet1p_complex Pre budding complex forming for GPI-anchored proteins
   H2O + GTP + YJR013W_GPI_G6 => H+ + phosphate + GDP + YJR013W_GPI_G6_GPI_G1_COP  (endoplasmic reticulum)

2653. YJL091C GPI G6 sec Cue1p Ubc6p Ubc7p Hrd1p Hrd3p Der1p complex
   YJL091C_GPI_G6_misf_G4 => YJL091C_GPI_G6_misf_G5  (endoplasmic reticulum)

2654. YJL091C GPI G6 ERADM2 sec Cue1p Ubc6p Ubc7p Doa10p complex
   YJL091C_GPI_G6_misf_G4 => YJL091C_GPI_G6_misf_G5  (endoplasmic reticulum)

2655. YJL091C GPI G6 cycle accumulation
   YJL091C_GPI_G6_misf => YJL091C_GPI_G6_misf2  (endoplasmic reticulum)

2656. YJL091C GPI G6 cycle accumulation sec acc kar2p complex
   120 H2O + 120 ATP + YJL091C_GPI_G6_misf2 => 120 H+ + 120 phosphate + 120 ADP + YJL091C_GPI_G6_misfolding_acc  (endoplasmic reticulum)

2657. YJL091C_GPI_G6_COPII_GPI_ERGL1C_sec_Sec12p_Sar1p_Sec23p_Sec24p_Emp24p_Erp1p_Erp2p_Erv25p_Bos1p_Bet1p_complex Pre budding complex forming for GPI-anchored proteins
   H2O + GTP + YJL091C_GPI_G6 => H+ + phosphate + GDP + YJL091C_GPI_G6_GPI_G1_COP  (endoplasmic reticulum)

2658. YJL062W GPI G6 M9 sec Cue1p Ubc6p Ubc7p Hrd1p Hrd3p Der1p complex
   YJL062W_GPI_G6_M9_misf_G4 => YJL062W_GPI_G6_M9_misf_G5  (endoplasmic reticulum)

2659. YJL062W GPI G6 M9 ERADM2 sec Cue1p Ubc6p Ubc7p Doa10p complex
   YJL062W_GPI_G6_M9_misf_G4 => YJL062W_GPI_G6_M9_misf_G5  (endoplasmic reticulum)

2660. YJL062W GPI G6 M9 cycle accumulation
   YJL062W_GPI_G6_M9_misf => YJL062W_GPI_G6_M9_misf2  (endoplasmic reticulum)